Cardiolipin Biosynthesis CL(i-13:0/a-17:0/i-18:0/a-17:0)[rac] (SMP0368393)

Organism: Homo sapiens
Category: Metabolite Pathway / Metabolic

Description
Cardiolipin (CL) is an important component of the inner mitochondrial membrane where it constitutes about 20% of the total lipid composition. It is essential for the optimal function of numerous enzymes that are involved in mitochondrial energy metabolism (Wikipedia). Cardiolipin biosynthesis occurs mainly in the mitochondria, but there also exists an alternative synthesis route for CDP-diacylglycerol that takes place in the endoplasmic reticulum. This second route may supplement this pathway. All membrane-localized enzymes are coloured dark green in the image. First, dihydroxyacetone phosphate (or glycerone phosphate) from glycolysis is used by the cytosolic enzyme glycerol-3-phosphate dehydrogenase [NAD(+)] to synthesize sn-glycerol 3-phosphate. Second, the mitochondrial outer membrane enzyme glycerol-3-phosphate acyltransferase esterifies an acyl-group to the sn-1 position of sn-glycerol 3-phosphate to form 1-acyl-sn-glycerol 3-phosphate (lysophosphatidic acid or LPA). Third, the enzyme 1-acyl-sn-glycerol-3-phosphate acyltransferase converts LPA into phosphatidic acid (PA or 1,2-diacyl-sn-glycerol 3-phosphate) by esterifying an acyl-group to the sn-2 position of the glycerol backbone. PA is then transferred to the inner mitochondrial membrane to continue cardiolipin synthesis. Fourth, magnesium-dependent phosphatidate cytidylyltransferase catalyzes the conversion of PA into CDP-diacylglycerol. Fifth, CDP-diacylglycerol--glycerol-3-phosphate 3-phosphatidyltransferase synthesizes phosphatidylglycerophosphate (PGP). Sixth, phosphatidylglycerophosphatase and protein-tyrosine phosphatase dephosphorylates PGP to form phosphatidylglycerol (PG). Last, cardiolipin synthase catalyzes the synthesis of cardiolipin by transferring a phosphatidyl group from a second CDP-diacylglycerol to PG. It requires a divalent metal cation cofactor.

Proteins
Glycerol-3-phosphate dehydrogenase [NAD(+)], cytoplasmic (GPD1, P21695); 1-Acyl-sn-glycerol-3-phosphate acyltransferase epsilon (AGPAT5, Q9NUQ2); Phosphatidate cytidylyltransferase 2 (CDS2, O95674); CDP-diacylglycerol--glycerol-3-phosphate 3-phosphatidyltransferase, mitochondrial (PGS1, Q32NB8); Phosphatidylglycerophosphatase and protein-tyrosine phosphatase 1 (PTPMT1, Q8WUK0); Cardiolipin synthase (CRLS1, Q9UJA2); Glycerol-3-phosphate acyltransferase

Genes in the diagram
GPAM

Metabolites
Anteisoheptadecanoyl-CoA; CDP-DG(i-13:0/a-17:0); CDP-DG(i-18:0/a-17:0); Coenzyme A; Cytidine monophosphate; Cytidine triphosphate; Dihydroxyacetone phosphate; Glycerol 3-phosphate; Hydrogen Ion; Isotridecanoyl-CoA; LysoPA(i-13:0/0:0); NAD; NADH; PA(i-13:0/a-17:0); PG(16:0/16:0); PGP(i-13:0/a-17:0); Phosphate; Pyrophosphate; Water

Reactions among these elements
1. Dihydroxyacetone phosphate + NADH => Glycerol 3-phosphate + NAD; catalysed by Glycerol-3-phosphate dehydrogenase [NAD(+)], cytoplasmic (GPD1)
2. Isotridecanoyl-CoA + Glycerol 3-phosphate => Coenzyme A + LysoPA(i-13:0/0:0); catalysed by Glycerol-3-phosphate acyltransferase (GPAM)
3. LysoPA(i-13:0/0:0) + Anteisoheptadecanoyl-CoA => PA(i-13:0/a-17:0) + Coenzyme A; catalysed by 1-Acyl-sn-glycerol-3-phosphate acyltransferase epsilon (AGPAT5)
4. Cytidine triphosphate + PA(i-13:0/a-17:0) => Pyrophosphate + CDP-DG(i-13:0/a-17:0); catalysed by Phosphatidate cytidylyltransferase 2 (CDS2)
5. CDP-DG(i-13:0/a-17:0) + Glycerol 3-phosphate => PGP(i-13:0/a-17:0) + Cytidine monophosphate; catalysed by CDP-diacylglycerol--glycerol-3-phosphate 3-phosphatidyltransferase, mitochondrial (PGS1)

References
PMID 16678169, PMID 21173190, PMID 22409430, PMID 16460752, PMID 24549054, PMID 7772607, PMID 14702039, PMID 17974005